One subsystem of AGORA2 Campylobacter jejuni subsp jejuni 84 25, a genome-scale metabolic model of Campylobacter jejuni subsp jejuni 84 25, version 2.01: 12 reactions and 11 genes.

1. acyl-carrier protein synthase, EC 2.7.8.7
   apoprotein + CoA → acyl carrier protein + H+ + adenosine 3,5-bismonophosphate(4-)  (cytosol)
   Genes: CJJ8425_RS07080

2. ATP:Pantothenate 4-Phosphotransferase, EC 2.7.1.33
   ATP + pantetheine ⇌ ADP + H+ + Pantetheine 4-phosphate  (cytosol)
   Genes: 360110.4.1196_9.peg

3. Phosphopantetheine Adenylyltransferase (Ec 2.7.7.3)
   ATP + H+ + Pantetheine 4-phosphate → Dephospho-CoA + Diphosphate  (cytosol)
   Genes: 360110.4.1613_15.peg

4. Dephospho Coenzyme A Kinase, EC 2.7.1.24
   ATP + Dephospho-CoA → ADP + CoA + H+  (cytosol)
   Genes: 360110.4.177_12.peg

5. 2 dehydropantoate formaldehyde lyase 3 methyl 2 oxobutanoate forming
   2-Dehydropantoate ⇌ 3-methyl-2-oxobutanoate + formaldehyde  (cytosol)
   Genes: CJJ8425_RS04640

6. 3-methyl-2-oxobutanoate hydroxymethyltransferase, EC 2.1.2.11
   3-methyl-2-oxobutanoate + H2O + 5,10-Methylenetetrahydrofolate → 2-Dehydropantoate + 5,6,7,8-Tetrahydrofolate  (cytosol)
   Genes: 360110.4.1291.peg

7. 2 dehydropantoate 2 reductase, EC 1.1.1.169
   2-Dehydropantoate + H+ + NADPH ⇌ NADP+ + (R)-Pantoate  (cytosol)
   Genes: WP_002858483.1 or CJJ8425_RS03900

8. pantothenate synthase, EC 6.3.2.1
   beta-alanine + ATP + (R)-Pantoate → AMP + H+ + (R)-Pantothenate + Diphosphate  (cytosol)
   Genes: 360110.4.1292.peg

9. Pantothenate Kinase, EC 2.7.1.33
   ATP + (R)-Pantothenate → D-4-Phosphopantothenate + ADP + H+  (cytosol)
   Genes: 360110.4.1196_9.peg

10. Phosphopantothenate-Cysteine Ligase, EC 6.3.2.-, 6.3.2.5
   D-4-Phosphopantothenate + ATP + L-cysteine → N-((R)-4-Phosphopantothenoyl)-L-cysteine + AMP + H+ + Diphosphate  (cytosol)
   Genes: CJJ8425_RS00995

11. Phosphopantothenoylcysteine Decarboxylase, EC 4.1.1.36
   N-((R)-4-Phosphopantothenoyl)-L-cysteine + H+ → CO2 + Pantetheine 4-phosphate  (cytosol)
   Genes: 360110.4.1559.peg

12. (R)-4-Phosphopantothenate:L-Cysteine Ligase Ec:6.3.2.5
   D-4-Phosphopantothenate + CTP + L-cysteine → N-((R)-4-Phosphopantothenoyl)-L-cysteine + CMP + H+ + Diphosphate  (cytosol)
   Genes: 360110.4.1559.peg

Genes: CJJ8425_RS04640, CJJ8425_RS07080, 360110.4.177_12.peg, WP_002858483.1, CJJ8425_RS03900, 360110.4.1291.peg, 360110.4.1292.peg, 360110.4.1196_9.peg, 360110.4.1559.peg, CJJ8425_RS00995, 360110.4.1613_15.peg

Subsystem: CoA synthesis